Streptococcus_37 (cgj-tang/MAMBO_MCMC_run): One carbon pool by folate
Organism: an organism or community that the file does not name
8 reactions and 6 genes.
The model file names no subsystems; reactions are grouped by the subsystem or pathway that their identifiers have in BiGG, VMH, KEGG or MetaCyc, so a group may be only a fragment of its pathway.

- ATP + Formate + Tetrahydrofolate <-> ADP + Phosphate + 10-Formyltetrahydrofolate in the cytosol_0. Formate:tetrahydrofolate ligase (ADP-forming) (EC 6.3.4.3), encoded by (kb|g.3258.peg.1342) or (kb|g.3258.peg.496).
- H2O + 5-10-Methenyltetrahydrofolate <-> H+ + 10-Formyltetrahydrofolate in the cytosol_0. 5,10-Methenyltetrahydrofolate 5-hydrolase(decyclizing) (EC 3.5.4.9), encoded by ((kb|g.3258.peg.649) and (kb|g.3258.peg.649)) or ((kb|g.3258.peg.1342) or (kb|g.3258.peg.496)).
- NADP + 5-10-Methylenetetrahydrofolate <-> NADPH + 5-10-Methenyltetrahydrofolate in the cytosol_0. 5,10-methylenetetrahydrofolate:NADP+ oxidoreductase (EC 1.5.1.5), encoded by (kb|g.3258.peg.649) and (kb|g.3258.peg.649).
- NH3 + 5-10-Methenyltetrahydrofolate -> 2 H+ + 5-Formiminotetrahydrofolate in the cytosol_0. 5-Formiminotetrahydrofolate ammonia-lyase (cyclizing) (EC 4.3.1.4), encoded by kb|g.3258.peg.566.
- ATP + 5-Formyltetrahydrofolate -> ADP + Phosphate + 5-10-Methenyltetrahydrofolate in the cytosol_0. 5-Formyltetrahydrofolate cyclo-ligase (ADP-forming) (EC 6.3.3.2), encoded by kb|g.3258.peg.341.
- NADP + Tetrahydrofolate <-> NADPH + H+ + Dihydrofolate in the cytosol_0. 5,6,7,8-Tetrahydrofolate:NADP+ oxidoreductase (EC 1.5.1.3), encoded by kb|g.3258.peg.1086.
- NADP + Dihydrofolate <-> NADPH + H+ + Folate in the cytosol_0. Dihydrofolate:NADP+ oxidoreductase (EC 1.5.1.3), encoded by kb|g.3258.peg.1086.
- NADH + H+ + 5-10-Methylenetetrahydrofolate -> NAD + 5-Methyltetrahydrofolate in the cytosol_0. 5-methyltetrahydrofolate:NAD+ oxidoreductase (EC 1.5.1.20), encoded by unknown gene.

Genes: kb|g.3258.peg.566, kb|g.3258.peg.1342, kb|g.3258.peg.496, kb|g.3258.peg.649, kb|g.3258.peg.1086, kb|g.3258.peg.341